# Cardiolipin Biosynthesis CL(10:0/i-17:0/i-19:0/i-21:0) (SMP0256426)

Organism: Mus musculus
Category: Metabolite Pathway / Metabolic

## Summary
Cardiolipin (CL) is an important component of the inner mitochondrial membrane where it constitutes about 20% of the total lipid composition. It is essential for the optimal function of numerous enzymes that are involved in mitochondrial energy metabolism (Wikipedia). Cardiolipin biosynthesis occurs mainly in the mitochondria, but there also exists an alternative synthesis route for CDP-diacylglycerol that takes place in the endoplasmic reticulum. This second route may supplement this pathway. All membrane-localized enzymes are coloured dark green in the image. First, dihydroxyacetone phosphate (or glycerone phosphate) from glycolysis is used by the cytosolic enzyme glycerol-3-phosphate dehydrogenase [NAD(+)] to synthesize sn-glycerol 3-phosphate. Second, the mitochondrial outer membrane enzyme glycerol-3-phosphate acyltransferase esterifies an acyl-group to the sn-1 position of sn-glycerol 3-phosphate to form 1-acyl-sn-glycerol 3-phosphate (lysophosphatidic acid or LPA). Third, the enzyme 1-acyl-sn-glycerol-3-phosphate acyltransferase converts LPA into phosphatidic acid (PA or 1,2-diacyl-sn-glycerol 3-phosphate) by esterifying an acyl-group to the sn-2 position of the glycerol backbone. PA is then transferred to the inner mitochondrial membrane to continue cardiolipin synthesis. Fourth, magnesium-dependent phosphatidate cytidylyltransferase catalyzes the conversion of PA into CDP-diacylglycerol. Fifth, CDP-diacylglycerol--glycerol-3-phosphate 3-phosphatidyltransferase synthesizes phosphatidylglycerophosphate (PGP). Sixth, phosphatidylglycerophosphatase and protein-tyrosine phosphatase dephosphorylates PGP to form phosphatidylglycerol (PG). Last, cardiolipin synthase catalyzes the synthesis of cardiolipin by transferring a phosphatidyl group from a second CDP-diacylglycerol to PG. It requires a divalent metal cation cofactor.

## References
PMID 3027100, PMID 3755721, PMID 3015943, PMID 1721057, PMID 16682971, PMID 16141072